One subsystem of AGORA2 Enterococcus faecalis B1618, a genome-scale metabolic model of Enterococcus faecalis B1618, version 2.01: 14 reactions and 19 genes.

reaction | equation | compartment | EC | gene rule | PMID
5-deoxyadenosine nuclosidase | 5-Deoxyadenosine + Water -> 5-deoxyribose + Adenine | cytosol | - | - | -
Adenosylmethionine Decarboxylase | S-Adenosyl-L-methionine + proton -> S-Adenosylmethioninamine + Carbon dioxide | cytosol | 4.1.1.50 | - | -
Agmantine deiminase | agmatinium(2+) + Water -> N-Carbamoylputrescine + Ammonium | cytosol | 3.5.3.12 | S9A_RS07670 | -
Arginine deiminase | L-arginine + Water -> L-citrulline + Ammonium | cytosol | 3.5.3.6 | S9A_RS04645 | -
Carbamate kinase | ATP + Carbon dioxide + Ammonium <-> ADP + Carbamoyl phosphate + 2 proton | cytosol | 2.7.2.2 | S9A_RS16125 or S9A_RS07675 or S9A_RS04655 or S9A_RS05925 | -
L-Erythro-4-Hydroxyglutamate:2-Oxoglutarate Aminotransferase | 2-Oxoglutarate + erythro-4-hydroxy-L-glutamate(1-) -> 4-hydroxy-2-oxoglutarate(2-) + L-glutamate | cytosol | 2.6.1.1 | S9A_RS15345 or S9A_RS04710 or S9A_RS08380 | -
2-dehydro-3-deoxy-phosphogluconate aldolase | 4-hydroxy-2-oxoglutarate(2-) <-> glyoxylate + Pyruvate | cytosol | 4.1.2.14 | (S9A_RS15085 or S9A_RS06100 or S9A_RS19095) and (S9A_RS19095 or S9A_RS06100 or S9A_RS15085) | -
glutamate 5-kinase | ATP + L-glutamate -> ADP + L-Glutamate 5-phosphate | cytosol | 2.7.2.11 | 1157346.3.80.peg | -
Glutamate-5-semialdehyde dehydrogenase, reversible | L-Glutamate 5-phosphate + proton + Nicotinamide adenine dinucleotide phosphate - reduced <-> L-Glutamate 5-semialdehyde + Nicotinamide adenine dinucleotide phosphate + hydrogenphosphate | cytosol | 1.2.1.41 | 1157346.3.79.peg | -
ornithine transacetylase | N(2)-acetyl-L-ornithine + L-glutamate <-> N-acetyl-L-glutamate(2-) + Ornithine | cytosol | 2.3.1.35 | 1157346.3.2381_17.peg or 1157346.3.3001_17.peg | -
ornithine transaminase | 2-Oxoglutarate + Ornithine -> L-Glutamate 5-semialdehyde + L-glutamate | cytosol | 2.6.1.13 | - | -
methylthioadenosine nucleosidase | 5-Methylthioadenosine + Water -> 5-Methylthio-D-ribose + Adenine | cytosol | 3.2.2.16 | S9A_RS16675 and S9A_RS16675 | -
L-ProlineNADP+ 5-oxidoreductase | Nicotinamide adenine dinucleotide phosphate + L-proline <-> 1-Pyrroline-5-carboxylate + 2 proton + Nicotinamide adenine dinucleotide phosphate - reduced | cytosol | 1.5.1.2 | S9A_RS15575 or S9A_RS08720 | -
L-ProlineNAD+ 5-Oxidoreductase | Nicotinamide adenine dinucleotide + L-proline -> 1-Pyrroline-5-carboxylate + 2 proton + Nicotinamide adenine dinucleotide - reduced | cytosol | 1.5.1.2, 1.5.99.8 | S9A_RS08720 or S9A_RS15575 | -

Subsystem: Arginine and proline metabolism